One subsystem of Genome-scale model of Yarrowia lipolytica W29 (yhong075-sketch/iyali26_gem), a genome-scale metabolic model of Yarrowia lipolytica: 28 reactions.

- ergosterol [cytoplasm] ⇌ ergosterol [lipid particle]. ergosterol transport, no gene assigned.
- H+_p+1 [cytoplasm] ⇌ H+_p+1 [lipid particle]. H+ diffusion, no gene assigned.
- CoA [cytoplasm] ⇌ CoA [lipid particle]. coenzyme A: cytoplasm to LP, no gene assigned.
- palmitate [cytoplasm] ⇌ palmitate [lipid particle]. hexadecanoate (n-C16:0) transport, cytoplasm-lipid particle, no gene assigned.
- palmitoleate [cytoplasm] ⇌ palmitoleate [lipid particle]. hexadecenoate (n-C16:1) transport, cytoplasm-lipid particle, no gene assigned.
- stearate [cytoplasm] ⇌ stearate [lipid particle]. octadecanoate (n-C18:0) transport, cytoplasm-lipid particle, no gene assigned.
- oleate [cytoplasm] ⇌ oleate [lipid particle]. octadecenoate (n-C18:1) transport, cytoplasm-lipid particle, no gene assigned.
- lauroyl-CoA [cytoplasm] ⇌ lauroyl-CoA [lipid particle]. lauroyl-CoA transport, cytoplasm-lipid particle, no gene assigned.
- myristoyl-CoA [cytoplasm] ⇌ myristoyl-CoA [lipid particle]. myristoyl-CoA transport, cytoplasm-lipid particle, no gene assigned.
- palmitoyl-CoA [cytoplasm] ⇌ palmitoyl-CoA [lipid particle]. palmitoyl-CoA transport, cytoplasm-lipid particle, no gene assigned.
- palmitoleoyl-CoA [cytoplasm] ⇌ palmitoleoyl-CoA [lipid particle]. palmitoleoyl-CoA transport, cytoplasm-lipid particle, no gene assigned.
- stearoyl-CoA [cytoplasm] ⇌ stearoyl-CoA [lipid particle]. stearoyl-CoA transport, cytoplasm-lipid particle (EC 3.6.3.47), no gene assigned.
- oleoyl-CoA [cytoplasm] ⇌ oleoyl-CoA [lipid particle]. oleoyl-CoA transport, cytoplasm-lipid particle, no gene assigned.
- glycerol 3-phosphate [cytoplasm] ⇌ glycerol 3-phosphate [lipid particle]. glycerol 3-phosphate transport, cytoplasm-lipid particle, no gene assigned.
- dihydroxyacetone phosphate [cytoplasm] ⇌ dihydroxyacetone phosphate [lipid particle]. dihydroxyacetone phosphate transport, cytoplasm-lipid particle, no gene assigned.
- NADPH [cytoplasm] ⇌ NADPH [lipid particle]. NADPH transport, cytoplasm-lipid particle, no gene assigned.
- NADP(+)_C21H28N7O17P3 [cytoplasm] ⇌ NADP(+)_C21H28N7O17P3 [lipid particle]. NADP(+) transport, cytoplasm-lipid particle, no gene assigned.
- ATP [cytoplasm] ⇌ ATP [lipid particle]. ATP transport, cytoplasm-lipid particle, no gene assigned.
- AMP [cytoplasm] ⇌ AMP [lipid particle]. AMP transport, cytoplasm-lipid particle, no gene assigned.
- diphosphate [cytoplasm] ⇌ diphosphate [lipid particle]. diphosphate transport, cytoplasm-lipid particle, no gene assigned.
- H2O [cytoplasm] ⇌ H2O [lipid particle]. H2O transport, cytoplasm-lipid particle, no gene assigned.
- glycerol [lipid particle] ⇌ glycerol [cytoplasm]. glycerol transport, lipid particle-cytoplasm, no gene assigned.
- docosanoyl-CoA [lipid particle] ⇌ docosanoyl-CoA [cytoplasm]. docosanoyl-CoA transport, lipid particle-cytoplasm, no gene assigned.
- tetracosanoyl-CoA [lipid particle] ⇌ tetracosanoyl-CoA [cytoplasm]. tetracosanoyl-CoA transport, lipid particle-cytoplasm, no gene assigned.
- hexacosanoyl-CoA [lipid particle] ⇌ hexacosanoyl-CoA [cytoplasm]. hexacosanoyl-CoA transport, lipid particle-cytoplasm, no gene assigned.
- diglyceride [cytoplasm] ⇌ diglyceride [lipid particle]. diglyceride transport, cytoplasm-lipid particle, no gene assigned.
- linoleoyl-CoA [cytoplasm] ⇌ linoleoyl-CoA [lipid particle]. linoleoyl-CoA transport, cytoplasm-lipid particle, no gene assigned.
- linoleate [cytoplasm] ⇌ linoleate [lipid particle]. octadecenoate (n-C18:1) transport, no gene assigned.

Subsystem: Transport, lipid particle